Fatty acid biosynthesis (unsaturated) in Homo sapiens
Subsystem of blankName (saracardoso/Metabolic_Models), a genome-scale metabolic model of Homo sapiens. It holds 32 reactions and 15 genes.

1. MAR02305, EC 2.3.1.199
   H+ + malonyl-CoA + oleoyl-CoA -> 3-oxo-11-cis-eicosenoyl-CoA + CO2 + CoA  (cytosol)
   Genes: ELOVL5 or ELOVL1 or ELOVL4 or ELOVL3 or ELOVL7 or ELOVL6 or ELOVL2
   Evidence: PMID 10970790
   MetaNetX MNXR103830

2. MAR02307, EC 1.1.1.330
   3-oxo-11-cis-eicosenoyl-CoA + H+ + NADPH -> 3(S)-hydroxy-11-cis-eicosenoyl-CoA + NADP+  (cytosol)
   Genes: HSD17B12
   Evidence: PMID 10970790
   MetaNetX MNXR103833

3. MAR02309, EC 4.2.1.134
   3(S)-hydroxy-11-cis-eicosenoyl-CoA -> H2O + trans,cis-2,11-eicosadienoyl-CoA  (cytosol)
   Genes: HACD3 or HIGD2A or HACD1 or HACD4 or HACD2
   Evidence: PMID 10970790
   MetaNetX MNXR103834

4. MAR02311, EC 1.3.1.93
   H+ + NADPH + trans,cis-2,11-eicosadienoyl-CoA -> (11Z)-eicosenoyl-CoA + NADP+  (cytosol)
   Genes: TECR or TECRL
   Evidence: PMID 10970790
   MetaNetX MNXR103835

5. MAR02315, EC 2.3.1.199
   (11Z)-eicosenoyl-CoA + H+ + malonyl-CoA -> 3-oxo-13cis-docosenoyl-CoA + CO2 + CoA  (cytosol)
   Genes: ELOVL5 or ELOVL1 or ELOVL4 or ELOVL3 or ELOVL7 or ELOVL6 or ELOVL2
   Evidence: PMID 10970790
   MetaNetX MNXR103831

6. MAR02317, EC 1.1.1.330
   3-oxo-13cis-docosenoyl-CoA + H+ + NADPH -> 3(S)-hydroxy-13-cis-docosenoyl-CoA + NADP+  (cytosol)
   Genes: HSD17B12
   Evidence: PMID 10970790
   MetaNetX MNXR103836

7. MAR02319, EC 4.2.1.134
   3(S)-hydroxy-13-cis-docosenoyl-CoA -> H2O + trans,cis-2,13-docosadienoyl-CoA  (cytosol)
   Genes: HACD3 or HIGD2A or HACD1 or HACD4 or HACD2
   Evidence: PMID 10970790
   MetaNetX MNXR103837

8. MAR02321, EC 1.3.1.93
   H+ + NADPH + trans,cis-2,13-docosadienoyl-CoA -> (13Z)-docosenoyl-CoA + NADP+  (cytosol)
   Genes: TECR or TECRL
   Evidence: PMID 10970790
   MetaNetX MNXR103838

9. MAR02324, EC 2.3.1.199
   (13Z)-docosenoyl-CoA + H+ + malonyl-CoA -> 3-oxo-cis-15-tetracosaenoyl-CoA + CO2 + CoA  (cytosol)
   Genes: ELOVL5 or ELOVL1 or ELOVL4 or ELOVL3 or ELOVL7 or ELOVL6 or ELOVL2
   Evidence: PMID 10970790
   MetaNetX MNXR103832

10. MAR02326, EC 1.1.1.330
   3-oxo-cis-15-tetracosaenoyl-CoA + H+ + NADPH -> 3(S)-hydroxy-cis-15-tetracosaenoyl-CoA + NADP+  (cytosol)
   Genes: HSD17B12
   Evidence: PMID 10970790
   MetaNetX MNXR103840

11. MAR02328, EC 4.2.1.134
   3(S)-hydroxy-cis-15-tetracosaenoyl-CoA -> H2O + trans,cis-2,15-tetracosadienoyl-CoA  (cytosol)
   Genes: HACD3 or HIGD2A or HACD1 or HACD4 or HACD2
   Evidence: PMID 10970790
   MetaNetX MNXR103841

12. MAR02330, EC 1.3.1.93
   H+ + NADPH + trans,cis-2,15-tetracosadienoyl-CoA -> (15Z)-tetracosenoyl-CoA + NADP+  (cytosol)
   Genes: TECR or TECRL
   Evidence: PMID 10970790
   MetaNetX MNXR103842

13. MAR02332, EC 2.3.1.199
   (15Z)-tetracosenoyl-CoA + H+ + malonyl-CoA -> 3-oxo-hexacosenoyl-CoA + CO2 + CoA  (cytosol)
   Genes: ELOVL5 or ELOVL1 or ELOVL4 or ELOVL3 or ELOVL7 or ELOVL6 or ELOVL2
   Evidence: PMID 10970790

14. MAR02334, EC 1.1.1.330
   3-oxo-hexacosenoyl-CoA + H+ + NADPH -> 3(S)-hydroxy-hexacosenoyl-CoA + NADP+  (cytosol)
   Genes: HSD17B12
   Evidence: PMID 10970790

15. MAR02336, EC 4.2.1.134
   3(S)-hydroxy-hexacosenoyl-CoA -> H2O + trans,cis-2,17-hexacosadienoyl-CoA  (cytosol)
   Genes: HACD3 or HIGD2A or HACD1 or HACD4 or HACD2
   Evidence: PMID 10970790

16. MAR02338, EC 1.3.1.93
   H+ + NADPH + trans,cis-2,17-hexacosadienoyl-CoA -> hexacosenoyl-CoA + NADP+  (cytosol)
   Genes: TECR or TECRL
   Evidence: PMID 10970790

17. MAR02342, EC 2.3.1.199
   cis-vaccenoyl-CoA + H+ + malonyl-CoA -> 3-oxo-13-cis-eicosenoyl-CoA + CO2 + CoA  (cytosol)
   Genes: ELOVL5 or ELOVL1 or ELOVL4 or ELOVL3 or ELOVL7 or ELOVL6 or ELOVL2
   Evidence: PMID 10970790

18. MAR02343, EC 1.1.1.330
   3-oxo-13-cis-eicosenoyl-CoA + H+ + NADPH -> 3(S)-hydroxy-13-cis-eicosenoyl-CoA + NADP+  (cytosol)
   Genes: HSD17B12
   Evidence: PMID 10970790

19. MAR02344, EC 4.2.1.134
   3(S)-hydroxy-13-cis-eicosenoyl-CoA -> H2O + trans,cis-2,13-eicosadienoyl-CoA  (cytosol)
   Genes: HACD3 or HIGD2A or HACD1 or HACD4 or HACD2
   Evidence: PMID 10970790

20. MAR02345, EC 1.3.1.93
   H+ + NADPH + trans,cis-2,13-eicosadienoyl-CoA -> (13Z)-eicosenoyl-CoA + NADP+  (cytosol)
   Genes: TECR or TECRL
   Evidence: PMID 10970790

21. MAR02347, EC 2.3.1.199
   (7Z)-octadecenoyl-CoA + H+ + malonyl-CoA -> 3-oxo-9-cis-eicosenoyl-CoA + CO2 + CoA  (cytosol)
   Genes: ELOVL5 or ELOVL1 or ELOVL4 or ELOVL3 or ELOVL7 or ELOVL6 or ELOVL2
   Evidence: PMID 10970790

22. MAR02348, EC 1.1.1.330
   3-oxo-9-cis-eicosenoyl-CoA + H+ + NADPH -> 3(S)-hydroxy-9-cis-eicosenoyl-CoA + NADP+  (cytosol)
   Genes: HSD17B12
   Evidence: PMID 10970790

23. MAR02349, EC 4.2.1.134
   3(S)-hydroxy-9-cis-eicosenoyl-CoA -> H2O + trans,cis-2,9-eicosadienoyl-CoA  (cytosol)
   Genes: HACD3 or HIGD2A or HACD1 or HACD4 or HACD2
   Evidence: PMID 10970790

24. MAR02350, EC 1.3.1.93
   H+ + NADPH + trans,cis-2,9-eicosadienoyl-CoA -> 9-eicosenoyl-CoA + NADP+  (cytosol)
   Genes: TECR or TECRL
   Evidence: PMID 10970790

25. MAR02353, EC 2.3.1.199
   9-eicosenoyl-CoA + H+ + malonyl-CoA -> 3-oxo-11cis-docosenoyl-CoA + CO2 + CoA  (cytosol)
   Genes: ELOVL5 or ELOVL1 or ELOVL4 or ELOVL3 or ELOVL7 or ELOVL6 or ELOVL2
   Evidence: PMID 10970790

26. MAR02354, EC 1.1.1.330
   3-oxo-11cis-docosenoyl-CoA + H+ + NADPH -> 3(S)-hydroxy-11-cis-docosenoyl-CoA + NADP+  (cytosol)
   Genes: HSD17B12
   Evidence: PMID 10970790

27. MAR02355, EC 4.2.1.134
   3(S)-hydroxy-11-cis-docosenoyl-CoA -> H2O + trans,cis-2,11-docosadienoyl-CoA  (cytosol)
   Genes: HACD3 or HIGD2A or HACD1 or HACD4 or HACD2
   Evidence: PMID 10970790

28. MAR02356, EC 1.3.1.93
   H+ + NADPH + trans,cis-2,11-docosadienoyl-CoA -> (11Z)-docosenoyl-CoA + NADP+  (cytosol)
   Genes: TECR or TECRL
   Evidence: PMID 10970790

29. MAR02361, EC 2.3.1.199
   (6Z,9Z)-octadecadienoyl-CoA + H+ + malonyl-CoA -> 3-oxo-eicosadienoyl-CoA + CO2 + CoA  (cytosol)
   Genes: ELOVL5 or ELOVL1 or ELOVL4 or ELOVL3 or ELOVL7 or ELOVL6 or ELOVL2
   Evidence: PMID 10970790

30. MAR02362, EC 1.1.1.330
   3-oxo-eicosadienoyl-CoA + H+ + NADPH -> 3(S)-hydroxy-3-oxo-eicosadienoyl-CoA + NADP+  (cytosol)
   Genes: HSD17B12
   Evidence: PMID 10970790

31. MAR02363, EC 4.2.1.134
   3(S)-hydroxy-3-oxo-eicosadienoyl-CoA -> H2O + trans,cis-2,8,11-eicosatrienoyl-CoA  (cytosol)
   Genes: HACD3 or HIGD2A or HACD1 or HACD4 or HACD2
   Evidence: PMID 10970790

32. MAR02364, EC 1.3.1.93
   H+ + NADPH + trans,cis-2,8,11-eicosatrienoyl-CoA -> (8Z,11Z)-eicosadienoyl-CoA + NADP+  (cytosol)
   Genes: TECR or TECRL
   Evidence: PMID 10970790

Genes: ELOVL5, ELOVL1, ELOVL4, ELOVL3, ELOVL7, ELOVL6, ELOVL2, HSD17B12, HACD3, HIGD2A, HACD1, HACD4, HACD2, TECR, TECRL